# Cyanoamino acid metabolism - Corynebacterium ulcerans 0102
KEGG pathway cue00460
Organism: Corynebacterium ulcerans 0102 (Prokaryotes > Bacteria > Actinomycetota > Corynebacterium)
Genes are placed on KEGG's reference pathway by orthology. The organism may not use every step.
Class: Metabolism > Metabolism of other amino acids

[Reactions]
- L-Asparagine => L-Aspartate. L-Asparagine + H2O <=> L-Aspartate + Ammonia (R00485, EC 3.5.1.1). Catalysed by L-asparaginase: ansA1 (CULC0102_0460), ansA2 (CULC0102_1619).
- Glycine <=> L-Serine. 5,10-Methylenetetrahydrofolate + Glycine + H2O <=> Tetrahydrofolate + L-Serine (R00945, EC 2.1.2.1). Catalysed by glycine hydroxymethyltransferase: glyA (CULC0102_0883).
